Cardiolipin Biosynthesis CL(14:1(9Z)/18:2(9Z,12Z)/18:3(9Z,12Z,15Z)/20:0) (SMP0097553, PW098576)

Organism: Drosophila melanogaster
Category: Metabolic

Summary
Cardiolipin (CL) is an important component of the inner mitochondrial membrane where it constitutes about 20% of the total lipid composition. It is essential for the optimal function of numerous enzymes that are involved in mitochondrial energy metabolism (Wikipedia). Cardiolipin biosynthesis occurs mainly in the mitochondria, but there also exists an alternative synthesis route for CDP-diacylglycerol that takes place in the endoplasmic reticulum. This second route may supplement this pathway. All membrane-localized enzymes are coloured dark green in the image. First, dihydroxyacetone phosphate (or glycerone phosphate) from glycolysis is used by the cytosolic enzyme glycerol-3-phosphate dehydrogenase [NAD(+)] to synthesize sn-glycerol 3-phosphate. Second, the mitochondrial outer membrane enzyme glycerol-3-phosphate acyltransferase esterifies an acyl-group to the sn-1 position of sn-glycerol 3-phosphate to form 1-acyl-sn-glycerol 3-phosphate (lysophosphatidic acid or LPA). Third, the enzyme 1-acyl-sn-glycerol-3-phosphate acyltransferase converts LPA into phosphatidic acid (PA or 1,2-diacyl-sn-glycerol 3-phosphate) by esterifying an acyl-group to the sn-2 position of the glycerol backbone. PA is then transferred to the inner mitochondrial membrane to continue cardiolipin synthesis. Fourth, magnesium-dependent phosphatidate cytidylyltransferase catalyzes the conversion of PA into CDP-diacylglycerol. Fifth, CDP-diacylglycerol--glycerol-3-phosphate 3-phosphatidyltransferase synthesizes phosphatidylglycerophosphate (PGP). Sixth, phosphatidylglycerophosphatase and protein-tyrosine phosphatase dephosphorylates PGP to form phosphatidylglycerol (PG). Last, cardiolipin synthase catalyzes the synthesis of cardiolipin by transferring a phosphatidyl group from a second CDP-diacylglycerol to PG. It requires a divalent metal cation cofactor.

Reactions and transport
1. NADH + Dihydroxyacetone phosphate + Hydrogen Ion => NAD + Glycerol 3-phosphate; enzyme: Glycerol-3-phosphate dehydrogenase [NAD(+)], cytoplasmic (Gpdh)
2. Myristoleoyl-CoA + Glycerol 3-phosphate => Coenzyme A + LPA(14:1(9Z)/0:0); enzyme: BcDNA.GH07066 (mino)
3. Linoleoyl-CoA + LPA(14:1(9Z)/0:0) => Coenzyme A + PA(14:1(9Z)/18:2(9Z,12Z)); enzyme: 1-acyl-sn-glycerol-3-phosphate acyltransferase (Agpat1)
4. Transport: PA(14:1(9Z)/18:2(9Z,12Z)) [Mitochondrial Outer Membrane] => PA(14:1(9Z)/18:2(9Z,12Z)) [Mitochondrial Inner Membrane]
5. Cytidine triphosphate + PA(14:1(9Z)/18:2(9Z,12Z)) => CDP-DG(14:1(9Z)/18:2(9Z,12Z)) + Pyrophosphate; enzyme: Phosphatidate cytidylyltransferase (CdsA-RA); EC 2.7.7.41
6. CDP-DG(14:1(9Z)/18:2(9Z,12Z)) + Glycerol 3-phosphate => Cytidine monophosphate + PGP(14:1(9Z)/18:2(9Z,12Z)); enzyme: CDP-diacylglycerol--glycerol-3-phosphate 3-phosphatidyltransferase (PL D); EC 2.7.8.5
7. Water + PGP(14:1(9Z)/18:2(9Z,12Z)) => PG(14:1(9Z)/18:2(9Z,12Z)) + Phosphate; enzyme: Phosphatidylglycerophosphatase and protein-tyrosine phosphatase 1 (PTPMT1)
8. CDP-DG(18:3(9Z,12Z,15Z)/20:0) + PG(14:1(9Z)/18:2(9Z,12Z)) => Cytidine monophosphate + CL(14:1(9Z)/18:2(9Z,12Z)/18:3(9Z,12Z,15Z)/20:0); enzyme: Probable cardiolipin synthase (CMP-forming) (CLS)

Linked pathways
Glycolysis via Dihydroxyacetone phosphate

Proteins
Phosphatidate cytidylyltransferase (CdsA-RA, B6IDT4); BcDNA.GH07066 (mino, Q9Y137); 1-acyl-sn-glycerol-3-phosphate acyltransferase (Agpat1, Q9VYJ4); Glycerol-3-phosphate dehydrogenase [NAD(+)], cytoplasmic (Gpdh, Q9VML0); CDP-diacylglycerol--glycerol-3-phosphate 3-phosphatidyltransferase (PL D, Q9VE36); Phosphatidylglycerophosphatase and protein-tyrosine phosphatase 1 (PTPMT1, Q9VCI6); Probable cardiolipin synthase (CMP-forming) (CLS, Q9VBN4)

Metabolites
CDP-DG(14:1(9Z)/18:2(9Z,12Z)); CDP-DG(18:3(9Z,12Z,15Z)/20:0); CL(14:1(9Z)/18:2(9Z,12Z)/18:3(9Z,12Z,15Z)/20:0); Coenzyme A; Cytidine monophosphate; Cytidine triphosphate; Dihydroxyacetone phosphate; Glycerol 3-phosphate; Hydrogen Ion; LPA(14:1(9Z)/0:0); Linoleoyl-CoA; Myristoleoyl-CoA; NAD; NADH; PA(14:1(9Z)/18:2(9Z,12Z)); PG(14:1(9Z)/18:2(9Z,12Z)); PGP(14:1(9Z)/18:2(9Z,12Z)); Phosphate; Pyrophosphate; Water